One subsystem of 106588.0 (lanl/friendlyNets), a genome-scale metabolic model of Pseudoflavonifractor capillosus: 12 reactions and 7 genes.
The model file names no subsystems; reactions are grouped by the subsystem or pathway that their identifiers have in BiGG, VMH, KEGG or MetaCyc, so a group may be only a fragment of its pathway.

1. ATP:pantothenate 4'-phosphotransferase, EC 2.7.1.33
   PAN + ATP -> ADP + H+ + 4-phosphopantothenate  (cytosol)
   Genes: MBM6679897.1

2. (R)-4'-Phosphopantothenate:L-cysteine ligase, EC 6.3.2.5
   CTP + L-Cysteine + 4-phosphopantothenate -> (R)-4'-Phosphopantothenoyl-L-cysteine + PPi + CMP + 2 H+  (cytosol)
   Genes: MBM6679895.1

3. N-[(R)-4'-Phosphopantothenoyl]-L-cysteine carboxy-lyase, EC 4.1.1.36
   H+ + (R)-4'-Phosphopantothenoyl-L-cysteine -> CO2 + Phosphopantetheine  (cytosol)
   Genes: MBM6679895.1

4. ATP:pantetheine-4'-phosphate adenylyltransferase, EC 2.7.7.3
   Phosphopantetheine + ATP -> PPi + Dephospho-CoA  (cytosol)
   Genes: MBM6679577.1

5. ATP:dephospho-CoA 3'-phosphotransferase, EC 2.7.1.24
   Dephospho-CoA + ATP -> ADP + CoA + H+  (cytosol)
   Genes: MBM6680320.1

6. (R)-4'-Phosphopantothenate:L-cysteine ligase, EC 6.3.2.5, 6.3.2.51
   ATP + L-Cysteine + 4-phosphopantothenate -> PPi + AMP + 2 H+ + (R)-4'-Phosphopantothenoyl-L-cysteine  (cytosol)
   Genes: MBM6679895.1

7. ATP:pantothenate 4'-phosphotransferase, EC 2.7.1.33
   N-Pantothenoylcysteine + ATP -> ADP + H+ + (R)-4'-Phosphopantothenoyl-L-cysteine  (cytosol)
   Genes: MBM6679897.1

8. (R)-Pantoate:NADP+ 2-oxidoreductase, EC 1.1.1.169
   Pantoate + NADP <-> 2-Dehydropantoate + NADPH + H+  (cytosol)
   Genes: MBM6681277.1

9. ATP:pantothenate 4'-phosphotransferase, EC 2.7.1.33, 2.7.1.34
   Pantetheine + ATP -> ADP + H+ + Phosphopantetheine  (cytosol)
   Genes: MBM6679897.1

10. 2,3-Dihydroxy-3-methylbutanoate:NADP+ oxidoreductase (isomerizing), EC 1.1.1.86
   ALCTT + NADPH + H+ <-> NADP + 2,3-Dihydroxy-isovalerate  (cytosol)
   Genes: MBM6679234.1

11. 2,3-Dihydroxy-3-methylbutanoate hydro-lyase, EC 4.2.1.9
   2,3-Dihydroxy-isovalerate -> 3-Methyl-2-oxobutanoate + H2O  (cytosol)
   Genes: MBM6680962.1

12. CoA:apo-[acyl-carrier-protein] pantetheinephosphotransferase, EC 2.7.8.-, 2.7.8.7
   CoA + apo-ACP -> Adenosine 3-5-bisphosphate + ACP  (cytosol)

Genes: MBM6679895.1, MBM6680962.1, MBM6680320.1, MBM6679577.1, MBM6679897.1, MBM6681277.1, MBM6679234.1

Subsystem: Pantothenate and CoA biosynthesis